Vancomycin resistance - Bacillus sp. BS34A
KEGG pathway bacl01502
Organism: Bacillus sp. BS34A (Prokaryotes > Bacteria > Bacilli > Bacillus)
Derived from the reference map by orthology, which does not show that the pathway is active here.
Class: Human Diseases > Drug resistance: antimicrobial

Vancomycin (VCM) is a glycopeptide antibiotic agent that inhibits the synthesis of peptidolgycan in the production of bacterial cell walls. It is active in most Gram-positive bacteria and acts by binding to the D-Ala-D-Ala C-terminus of pentapeptide, thus blocking the addition of subunits to the peptidoglycan backbone. The resistance to VCM was first described among enterococci in the late 1980s in Europe. Subsequently, vancomycin-resistant enteococci (VRE) have been observed in many countries. The genes encoding resistance are carried on plasmids that can tranfer themselves from cell to cell and on tranponsons that can jump from plamids to the chromosome. Up to now, at least six resistance operon types are characterized, namely VanA, VanB, VanC, VanD, VanE and VanG. The VanA and VanB operons are detected on plasmids or in the chromosome, whereas the rest are found in the chromosome. In addition, Streptomyces, which is non-pathogenic, non-glycopeptide-producing actinomycete, also shows high-level resistance to VCM. In Streptomyces, novel genes (vanK and vanJ) are characterized with no counterparts found in the resistance clusters of pathogenic bacteria. The expression of vancomycin resistance pathway is induced by the VanS-VanR two component system, and D-Ala-D-Lac or D-Ala-D-Ser dipsipeptides are formed in place of D-Ala-D-Ala dipeptide. Thus, VCM cannot bind to pentadepsipeptide[D-Lac] or pentadepsipeptide[D-Ser]. The D-Ala-D-Lac variation shows high levels of resistance to VCM, especially in VanA type, wheras the D-Ala-D-Ser variation shows low levels of resistance. The modified pepidoglycan can interact with cross-linking enzymes (PBPs), thus cell wall is successfully formed.

Genes
- ddl (BS34A_05200): D-alanine--D-alanine ligase [K01921; EC 6.3.2.4]
- alrA (BS34A_05280): alanine racemase 1 [K01775; EC 5.1.1.1]
- alrB (BS34A_19520): alanine racemase 2 [K01775; EC 5.1.1.1]
- murF (BS34A_05210): UDP-N-acetylmuramoyl-tripeptide--D-alanyl-D-alanine ligase [K01929; EC 6.3.2.10]
- mraY (BS34A_16810): phospho-n-acetylmuramoyl-pentapeptide-transferase [K01000; EC 2.7.8.13]
- murG (BS34A_16840): UDP-N-acetylglucosamine--N-acetylmuramyl-(pentapeptide) pyrophosphoryl-undecaprenol N-acetylglucosamine transferase [K02563; EC 2.4.1.227]
- yodJ (BS34A_21750): carboxypeptidase YodJ [K07260; EC 3.4.17.14]
